# Cardiolipin Biosynthesis CL(i-13:0/a-25:0/i-15:0/i-13:0) (SMP0056730, PW057648)

Organism: Homo sapiens
Category: Metabolite Pathway / Disease

## Description
Cardiolipin (CL) is an important component of the inner mitochondrial membrane where it constitutes about 20% of the total lipid composition. It is essential for the optimal function of numerous enzymes that are involved in mitochondrial energy metabolism. (Wikipedia) Cardiolipin biosynthesis occurs mainly in the mitochondria, but there also exists an alternative synthesis route for CDP-diacylglycerol that takes place in the endoplasmic reticulum. This second route may supplement this pathway. All membrane-localized enzymes are coloured dark green in the image. First, dihydroxyacetone phosphate (or glycerone phosphate) from glycolysis is used by the cytosolic enzyme glycerol-3-phosphate dehydrogenase [NAD(+)] to synthesize sn-glycerol 3-phosphate. Second, the mitochondrial outer membrane enzyme glycerol-3-phosphate acyltransferase esterifies an acyl-group to the sn-1 position of sn-glycerol 3-phosphate to form 1-acyl-sn-glycerol 3-phosphate (lysophosphatidic acid or LPA). Third, the enzyme 1-acyl-sn-glycerol-3-phosphate acyltransferase converts LPA into phosphatidic acid (PA or 1,2-diacyl-sn-glycerol 3-phosphate) by esterifying an acyl-group to the sn-2 position of the glycerol backbone. PA is then transferred to the inner mitochondrial membrane to continue cardiolipin synthesis. Fourth, magnesium-dependent phosphatidate cytidylyltransferase catalyzes the conversion of PA into CDP-diacylglycerol. Fifth, CDP-diacylglycerol--glycerol-3-phosphate 3-phosphatidyltransferase synthesizes phosphatidylglycerophosphate (PGP). Sixth, phosphatidylglycerophosphatase and protein-tyrosine phosphatase dephosphorylates PGP to form phosphatidylglycerol (PG). Last, cardiolipin synthase catalyzes the synthesis of cardiolipin by transferring a phosphatidyl group from a second CDP-diacylglycerol to PG. It requires a divalent metal cation cofactor. Newly synthesized cardiolipins undergo remodeling, a process carried out by the enzyme tafazzin. A mutated tafazzin gene disrupts this post-synthetic remodeling and causes Barth syndrome (BTHS), an X-linked human disease (PMID: 16973164). BTHS patients seem to lack acyl specificity and consequently, many potential cardiolipin species can exist (PMID: 16226238).

## Steps
1. NADH + Dihydroxyacetone phosphate + Hydrogen Ion => NAD + Glycerol 3-phosphate; catalysed by Glycerol-3-phosphate dehydrogenase [NAD(+)], cytoplasmic (GPD1)
2. Isotridecanoyl-CoA + Glycerol 3-phosphate => Coenzyme A + LPA(i-13:0/0:0); catalysed by Glycerol-3-phosphate acyltransferase 1, mitochondrial (GPAM)
3. LPA(i-13:0/0:0) + Anteisopentacosanoyl-CoA => Coenzyme A + PA(i-13:0/a-25:0); catalysed by 1-acyl-sn-glycerol-3-phosphate acyltransferase epsilon (AGPAT5)
4. Cytidine triphosphate + PA(i-13:0/a-25:0) => CDP-DG(i-13:0/a-25:0) + Pyrophosphate; catalysed by Phosphatidate cytidylyltransferase 2 (CDS2); EC 2.7.7.41
5. CDP-DG(i-13:0/a-25:0) + Glycerol 3-phosphate => Cytidine monophosphate + PGP(i-13:0/a-25:0); catalysed by CDP-diacylglycerol--glycerol-3-phosphate 3-phosphatidyltransferase, mitochondrial (PGS1); EC 2.7.8.5
6. Water + PGP(i-13:0/a-25:0) => PG(i-13:0/a-25:0) + Phosphate; catalysed by Phosphatidylglycerophosphatase and protein-tyrosine phosphatase 1 (PTPMT1)
7. CDP-DG(i-15:0/i-13:0) + PG(i-13:0/a-25:0) => Cytidine monophosphate + CL(i-13:0/a-25:0/i-15:0/i-13:0); catalysed by Cardiolipin synthase (CRLS1)

## Linked pathways
Glycolysis via Dihydroxyacetone phosphate

## Proteins
Phosphatidate cytidylyltransferase 2 (CDS2, O95674); Cardiolipin synthase (CRLS1, Q9UJA2); CDP-diacylglycerol--glycerol-3-phosphate 3-phosphatidyltransferase, mitochondrial (PGS1, Q32NB8); Glycerol-3-phosphate acyltransferase 1, mitochondrial (GPAM, Q9HCL2); Glycerol-3-phosphate dehydrogenase [NAD(+)], cytoplasmic (GPD1, P21695); Phosphatidylglycerophosphatase and protein-tyrosine phosphatase 1 (PTPMT1, Q8WUK0); 1-acyl-sn-glycerol-3-phosphate acyltransferase epsilon (AGPAT5, Q9NUQ2)

## Metabolites
Anteisopentacosanoyl-CoA; CDP-DG(i-13:0/a-25:0); CDP-DG(i-15:0/i-13:0); CL(i-13:0/a-25:0/i-15:0/i-13:0); Coenzyme A; Cytidine monophosphate; Cytidine triphosphate; Dihydroxyacetone phosphate; Glycerol 3-phosphate; Hydrogen Ion; Isotridecanoyl-CoA; LPA(i-13:0/0:0); NAD; NADH; PA(i-13:0/a-25:0); PG(i-13:0/a-25:0); PGP(i-13:0/a-25:0); Phosphate; Pyrophosphate; Water

## References
PMID 16678169, PMID 21173190, PMID 22409430, PMID 18238778, PMID 16460752, PMID 24549054, PMID 7772607, PMID 14702039, PMID 17974005